blankName (saracardoso/Metabolic_Models): Pentose and glucuronate interconversions
Organism: Homo sapiens
15 reactions and 13 genes.

1. MAR04592, EC 1.1.1.21
   D-xylose + H+ + NADPH → NADP+ + xylitol  (cytosol)
   Genes: AKR1B1 or AKR1B10 Closed in the default model.

2. MAR04591, EC 1.1.1.15
   NAD+ + xylitol → H+ + L-xylulose + NADH  (cytosol)
   Genes: PECR or MECR
   Evidence: PMID 13373783 Closed in the default model.

3. MAR04590, EC 1.1.1.10
   H+ + L-xylulose + NADPH → NADP+ + xylitol  (cytosol)
   Genes: DCXR
   Evidence: PMID 28341, 4397414, 6821187

4. MAR04593, EC 1.1.1.9
   NAD+ + xylitol → D-xylulose + H+ + NADH  (cytosol)
   Genes: SORD

5. MAR08342
   H+ + L-xylulose + NADH ⇌ L-arabitol + NAD+  (cytosol)

6. MAR04595, EC 2.7.1.17
   ADP + D-xylulose-5-phosphate + H+ → ATP + D-xylulose  (cytosol)
   Genes: XYLB Closed in the default model.

7. MAR08341, EC 1.1.1.21, 1.1.1.2
   H+ + L-arabinose + NADPH → L-arabitol + NADP+  (cytosol)
   Genes: AKR7A2 or AKR1B1 or AKR1A1

8. MAR08344
   glucuronate + H+ + NADPH ⇌ L-gulonate + NADP+  (endoplasmic reticulum)
   Genes: AKR1A1

9. MAR08352
   3-dehydro-L-gulonate + H+ + NADH → L-gulonate + NAD+  (cytosol)
   Genes: CRYL1 Closed in the default model.

10. MAR06537, EC 1.1.1.2
   glucuronate + H+ + NADPH ⇌ L-gulonate + NADP+  (cytosol)
   Genes: AKR1A1
   Evidence: PMID 1748675

11. MAR08353
   3-dehydro-L-gulonate + H+ → CO2 + L-xylulose  (cytosol) Closed in the default model.

12. MAR08726
   ATP + D-ribulose → ADP + H+ + ribulose-5-phosphate  (cytosol)
   Genes: RBKS Closed in the default model.

13. MAR08727, EC 2.4.1.117
   H2O + UDP-glucuronate → D-glucuronate 1-phosphate + 2 H+ + UMP  (cytosol)
   Genes: ALG5

14. MAR08728
   D-glucuronate 1-phosphate + H2O → glucuronate + Pi  (cytosol)

15. MAR08729, EC 4.1.1.35
   H2O + UDP-glucuronate → glucuronate + H+ + UDP  (cytosol)
   Genes: UXS1